One subsystem of EMBL GEMs Corynebacterium falsenii 355 CFAL, a genome-scale metabolic model of Corynebacterium falsenii 355 CFAL: 19 reactions and 18 genes.
The model file names no subsystems; reactions are grouped by the subsystem or pathway that their identifiers have in BiGG, VMH, KEGG or MetaCyc, so a group may be only a fragment of its pathway.

1. Acetylornithine deacetylase, EC 3.5.1.16
   N2-Acetyl-L-ornithine + H2O => Acetate + Ornithine  (cytosol)

2. Ornithine carbamoyltransferase, EC 2.1.3.3
   Carbamoyl phosphate + Ornithine <=> L-Citrulline + H+ + Phosphate  (cytosol)
   Genes: WP_048736845.1

3. Argininosuccinate synthase, EC 6.3.4.5
   L-Aspartate + ATP + L-Citrulline => AMP + N(omega)-(L-Arginino)succinate + H+ + Diphosphate  (cytosol)
   Genes: WP_048736847.1

4. Argininosuccinate lyase, EC 4.3.2.1
   N(omega)-(L-Arginino)succinate <=> L-Arginine + Fumarate  (cytosol)
   Genes: WP_048736849.1

5. Ornithine cyclodeaminase, EC 4.3.1.12
   Ornithine => Ammonium + L-Proline  (cytosol)
   Genes: WP_048736851.1 or WP_048738388.1

6. Proline dehydrogenase, EC 1.5.99.8
   FAD + L-Proline => 1-Pyrroline-5-carboxylate + FADH2 + H+  (cytosol)
   Genes: WP_048736473.1

7. 1-pyrroline-5-carboxylate dehydrogenase, EC 1.5.1.12
   1-Pyrroline-5-carboxylate + 2 H2O + NAD+ => L-Glutamate + H+ + NADH  (cytosol)
   Genes: WP_048736473.1

8. N-acetylglutamate synthase, EC 2.3.1.1
   Acetyl-CoA + L-Glutamate => N-Acetyl-L-glutamate + CoA + H+  (cytosol)
   Genes: WP_048736999.1

9. Acetylglutamate kinase, EC 2.7.2.8
   N-Acetyl-L-glutamate + ATP => N-Acetyl-L-glutamyl 5-phosphate + ADP  (cytosol)
   Genes: WP_048736841.1

10. N-acetyl-g-glutamyl-phosphate reductase, EC 1.2.1.38
   N-Acetyl-L-glutamate 5-semialdehyde + NADP+ + Phosphate <=> N-Acetyl-L-glutamyl 5-phosphate + H+ + NADPH  (cytosol)
   Genes: WP_048736840.1

11. Acetylornithine transaminase, EC 2.6.1.11
   N2-Acetyl-L-ornithine + 2-Oxoglutarate <=> N-Acetyl-L-glutamate 5-semialdehyde + L-Glutamate  (cytosol)
   Genes: WP_048736844.1

12. Glutamate 5-kinase, EC 2.7.2.11
   ATP + L-Glutamate => ADP + L-Glutamate 5-phosphate  (cytosol)
   Genes: WP_082149997.1

13. Glutamate-5-semialdehyde dehydrogenase, EC 1.2.1.41
   L-Glutamate 5-phosphate + H+ + NADPH => L-Glutamate 5-semialdehyde + NADP+ + Phosphate  (cytosol)
   Genes: WP_048736617.1

14. Glutamate 5 semialdehyde dehydrogenase, EC 1.2.1.41
   L-Glutamate 5-phosphate + H+ + NADH => L-Glutamate 5-semialdehyde + NAD+ + Phosphate  (cytosol)
   Genes: WP_048736617.1

15. Pyrroline-5-carboxylate reductase, EC 1.5.1.2
   1-Pyrroline-5-carboxylate + 2 H+ + NADPH => NADP+ + L-Proline  (cytosol)
   Genes: WP_048738727.1

16. Pyrroline-5-carboxylate reductase(nadh), EC 1.5.99.8
   1-Pyrroline-5-carboxylate + 2 H+ + NADH => NAD+ + L-Proline  (cytosol)
   Genes: WP_048738727.1

17. Carbamoyl-phosphate synthase (glutamine-hydrolysing), EC 6.3.5.5
   2 ATP + L-Glutamine + H2O + Bicarbonate => 2 ADP + Carbamoyl phosphate + L-Glutamate + 2 H+ + Phosphate  (cytosol)
   Genes: WP_048738029.1

18. Succinate-semialdehyde dehydrogenase (NAD), EC 1.2.1.24
   H2O + NAD+ + Succinic semialdehyde => 2 H+ + NADH + Succinate  (cytosol)
   Genes: WP_048738386.1 or WP_048738690.1 or WP_082149992.1

19. Succinate-semialdehyde dehydrogenase (NADP), EC 1.2.1.79
   H2O + NADP+ + Succinic semialdehyde => 2 H+ + NADPH + Succinate  (cytosol)
   Genes: WP_048738386.1 or WP_048738412.1 or WP_048738690.1 or WP_082149992.1

Subsystem: Arginine and proline metabolism